KBase model GCF_000376545.2: Ubiquinone and other terpenoid-quinone biosynthesis
Organism: Tritonibacter mobilis F1926
15 reactions and 14 genes.
The model file names no subsystems; reactions are grouped by the subsystem or pathway that their identifiers have in BiGG, VMH, KEGG or MetaCyc, so a group may be only a fragment of its pathway.

1. solanesyl-diphosphate:4-hydroxybenzoate nonaprenyltransferase, EC 2.5.1.39
   4-Hydroxybenzoate + Solanesyl diphosphate <=> PPi + H+ + Nonaprenyl-4-hydroxybenzoate  (cytosol)
   Genes: ubiA

2. rxn03397_c0, EC 2.1.1.201
   S-Adenosyl-L-methionine + 2-Octaprenyl-6-methoxy-1,4-benzoquinone => S-Adenosyl-homocysteine + H+ + 2-Octaprenyl-3-methyl-6-methoxy-1,4-benzoquinone  (cytosol)
   Genes: K529_RS09430 and K529_RS01090

3. 3-demethylubiquinone-9 3-o-methyltransferase, EC 2.1.1.64
   S-Adenosyl-L-methionine + 2-Octaprenyl-3-methyl-5-hydroxy-6-methoxy-1,4-benzoquinone <=> S-Adenosyl-homocysteine + H+ + Ubiquinone-8  (cytosol)
   Genes: ubiG

4. S-adenosyl-L-methionine:3-(all-trans-octaprenyl)benzene-1,2-diol 2-O-methyltransferase, EC 2.1.1.222
   S-Adenosyl-L-methionine + 2-Octaprenyl-6-hydroxyphenol <=> S-Adenosyl-homocysteine + H+ + 2-Octaprenyl-6-methoxyphenol  (cytosol)
   Genes: ubiG

5. 2-Octaprenyl-3-methyl-6-methoxy-1,4-benzoquinone ,NADPH2:oxygen oxidoreductase, EC 1.14.13.-
   NADPH + O2 + H+ + 2-Octaprenyl-3-methyl-6-methoxy-1,4-benzoquinone => H2O + NADP + 2-Octaprenyl-3-methyl-5-hydroxy-6-methoxy-1,4-benzoquinone  (cytosol)

6. L-Tyrosine:2-oxoglutarate aminotransferase, EC 2.6.1.1, 2.6.1.5, 2.6.1.57
   2-Oxoglutarate + L-Tyrosine <=> L-Glutamate + p-hydroxyphenylpyruvate  (cytosol)
   Genes: (K529_RS12680 and K529_RS07655 and K529_RS06635 and K529_RS21270 and K529_RS19685 and pdxR) or (K529_RS04165 and hisC)

7. 4-Hydroxyphenylpyruvate:oxygen oxidoreductase (hydroxylating,decarboxylating), EC 1.13.11.27
   O2 + p-hydroxyphenylpyruvate <=> CO2 + Homogentisate  (cytosol)
   Genes: hppD

8. all-trans-octaprenyl-diphosphate:4-hydroxybenzoate 3-octaprenyltransferase, EC 2.5.1.-, 2.5.1.39
   4-Hydroxybenzoate + Farnesylfarnesylgeraniol => PPi + H+ + 3-Octaprenyl-4-hydroxybenzoate  (cytosol)
   Genes: ubiA

9. 3-octaprenyl-4-hydroxybenzoate carboxy-lyase, EC 4.1.1.-
   H+ + 3-Octaprenyl-4-hydroxybenzoate => CO2 + 2-Octaprenylphenol  (cytosol)

10. rxn03394, EC 1.14.13.-
   NADPH + O2 + H+ + 2-Octaprenylphenol => H2O + NADP + 2-Octaprenyl-6-hydroxyphenol  (cytosol)
   Genes: ubiB

11. rxn04674, EC 2.1.1.163
   S-Adenosyl-L-methionine + Demethylphylloquinone => S-Adenosyl-homocysteine + H+ + Vitamin K1  (cytosol)
   Genes: K529_RS09430 and K529_RS01090

12. (1R,6R)-6-hydroxy-2-succinylcyclohexa-2,4-diene-1-carboxylate hydrolyase (2-succinylbenzoate-forming), EC 4.2.1.113
   SHCHC => H2O + Succinylbenzoate  (cytosol)

13. O-Succinylbenzoate:CoA ligase (AMP-forming), EC 6.2.1.26
   ATP + CoA + Succinylbenzoate => PPi + AMP + H+ + Succinylbenzoyl-CoA  (cytosol)

14. O-Succinylbenzoyl-CoA 1,4-dihydroxy-2-naphthoate-lyase, EC 4.1.3.36
   Succinylbenzoyl-CoA => CoA + 1-4-Dihydroxy-2-naphthoate  (cytosol)

15. Chorismate hydroxymutase, EC 5.4.4.2, 5.4.99.6
   Chorismate => Isochorismate  (cytosol)